One subsystem of workspaceWorkingMsiModel25Aug (franciscozorrilla/Chalmers-iGEM2018), a genome-scale metabolic model of an organism or community that the file does not name: 7 reactions.

1. Alpha-Galactosidase, EC 3.2.1.22, 3.2.1.52
   m01960c + m02040c => m01910c + m02328c

2. Beta-N-Acetylhexosaminidase, EC 3.2.1.52
   m01959c + m02040c => m01960c + m02525c

3. HMR 0809, EC 2.4.1.-
   m01959c + m03107c => m01912c + m03106c

4. Beta-Galactoside Alpha-2, 3-Sialyltransferase, EC 2.4.99.4
   m01592c + m01912c => m01590c + m02491c

5. Alpha-N-Acetylneuraminate Alpha-2, 8-Sialyltransferase, EC 2.4.99.8
   m02491c + m03110c => m03106c + m03131c

6. Globoside Alpha-N-Acetylgalactosaminyltransferase, EC 2.4.1.88
   m01959c + m03110c => m02197c + m03106c

7. Alpha-N-Acetylgalactosaminidase, EC 3.2.1.49
   m02040c + m02197c => m01959c + m02525c

Subsystem: Glycosphingolipid biosynthesis-globo series